One subsystem of Path2Models BMID000000142459, a genome-scale metabolic model of Octadecabacter arcticus 238: 3 reactions and 6 genes.
The model assigns no subsystems; reactions are grouped by the KEGG pathway of their KEGG reaction, so a group may be only a fragment of its pathway. Arrows are two-way because the pipeline did not curate directions.

- H2O + dopamine + dioxygen <=> 3,4-dihydroxyphenylacetaldehyde + NH4(+) + hydrogen peroxide in the intracellular. 4-(2-Aminoethyl)-1,2-benzenediol:oxygen oxidoreductase(deaminating)(flavin-containing) (EC 1.4.3.21, 1.4.3.4, 1.4.3.6, 1.4.9.2), encoded by OA238_c17570 or OA238_c43840.
- H(+) + H2O + dioxygen + L-tyrosine zwitterion <=> H(+) + NH4(+) + 3-(4-hydroxyphenyl)pyruvate + hydrogen peroxide in the intracellular. L-Tyrosine:oxygen oxidoreductase (deaminating) (EC 1.4.3.2), encoded by OA238_c01580 or OA238_c05160 or OA238_c06510 or OA238_c09570.
- 2-oxoglutarate + L-tyrosine zwitterion <=> 3-(4-hydroxyphenyl)pyruvate + L-glutamate in the intracellular. L-tyrosine:2-oxoglutarate aminotransferase (EC 2.6.1.1, 2.6.1.5, 2.6.1.57, 2.6.1.9), encoded by OA238_c06510 or OA238_c05160 or OA238_c09570 or OA238_c01580.

Subsystem: Isoquinoline alkaloid biosynthesis